Purine metabolism in Gardnerella vaginalis
Subsystem of 2702.455 (emmamglass/bacterialvaginosis_interactions), a genome-scale metabolic model of Gardnerella vaginalis. It holds 59 reactions and 53 genes.
The model file names no subsystems; reactions are grouped by the subsystem or pathway that their identifiers have in BiGG, VMH, KEGG or MetaCyc, so a group may be only a fragment of its pathway.
Gene identifiers with a prefix, such as mbur:EQU24_09900, appear to be sequence matches in KEGG and can belong to other species.

1. 3.6.4.9-RXN, EC 3.6.1.15, 3.6.1.3, 3.6.1.5
   H2O + ATP => ADP + Phosphate + H+  (cytosol)
   Genes: mbur:EQU24_09900 or opr:Ocepr_0567 or cki:Calkr_2296 or saf:SULAZ_1426

2. Glutamine Ribosylpyrophosphate 5-Phosphate Amidotransferase, EC 2.4.2.14
   PRPP + H2O + L-Glutamine => 5-Phosphoribosylamine + PPi + L-Glutamate + H+  (cytosol)
   Genes: gva:HMPREF0424_1032

3. Phosphoribosylglycinamide Synthetase, EC 6.3.4.13
   ATP + Glycine + 5-Phosphoribosylamine => GAR + ADP + Phosphate + H+  (cytosol)
   Genes: gva:HMPREF0424_1034

4. Phosphoribosylglycinamide Formyltransferase, EC 2.1.2.2
   10-Formyltetrahydrofolate + GAR <=> H+ + Tetrahydrofolate + N-Formyl-GAR  (cytosol)
   Genes: gva:HMPREF0424_1029

5. 10-Formyltetrahydrofolate:5'-phosphoribosyl-5-amino-4-, EC 2.1.2.3
   10-Formyltetrahydrofolate + AICAR <=> FAICAR + Tetrahydrofolate  (cytosol)
   Genes: gva:HMPREF0424_0832

6. IMP 1,2-hydrolase (decyclizing), EC 2.1.2.3, 3.5.4.10
   FAICAR => H2O + IMP  (cytosol)
   Genes: gva:HMPREF0424_0832

7. IMP dehydrogenase, EC 1.1.1.205
   IMP + H2O + NAD <=> NADH + H+ + XMP  (cytosol)
   Genes: gva:HMPREF0424_1082 or gva:HMPREF0424_0814

8. Gmp Synthetase, EC 6.3.4.1, 6.3.5.2
   ATP + NH3 + XMP => PPi + AMP + 3 H+ + GMP  (cytosol)
   Genes: gva:HMPREF0424_0626

9. Guanylate Kinase, EC 2.7.4.8
   ATP + H+ + GMP <=> ADP + GDP  (cytosol)
   Genes: gva:HMPREF0424_0915

10. 5'-AMP nucleotidase, EC 3.1.3.5
   H2O + GMP <=> Phosphate + Guanosine  (cytosol)
   Genes: bana:BARAN1_0251

11. Guanosine ribohydrolase, EC 3.2.2.1
   Guanosine + H2O <=> Guanine + beta-D-Ribofuranose  (cytosol)
   Genes: gvg:HMPREF0421_21146 or gva:HMPREF0424_1044 or gva:HMPREF0424_0577

12. Diphosphate 5-Phospho-Alpha-D-Ribosyltransferase, EC 2.4.2.22, 2.4.2.7, 2.4.2.8
   Guanine + PRPP => GMP + PPi + H+  (cytosol)
   Genes: gva:HMPREF0424_0364 or gva:HMPREF0424_0834 or syf:Synpcc7942_2454 or gva:HMPREF0424_1133

13. Guanine Deaminase, EC 3.5.4.3
   H2O + H+ + Guanine => NH3 + XAN  (cytosol)
   Genes: rru:Rru_A0650

14. Xmp:Pyrophosphate Phosphoribosyltransferase, EC 2.4.2.22, 2.4.2.8
   XAN + PRPP => XMP + PPi + H+  (cytosol)
   Genes: gva:HMPREF0424_0364 or gva:HMPREF0424_1133

15. GMP synthase, EC 6.3.5.2
   H2O + ATP + L-Glutamine + XMP => PPi + AMP + L-Glutamate + 3 H+ + GMP  (cytosol)
   Genes: gva:HMPREF0424_0626

16. Xanthosine 5'-Phosphate Phosphohydrolase, EC 3.1.3.5
   H2O + XMP => Phosphate + Xanthosine  (cytosol)
   Genes: bana:BARAN1_0251

17. RXN0-363, EC 3.2.2.1, 3.2.2.8
   Xanthosine + H2O <=> D-Ribose + XAN  (cytosol)
   Genes: gvg:HMPREF0421_21146 or gva:HMPREF0424_1044 or gva:HMPREF0424_0577

18. Inosinase, EC 3.2.2.1, 3.2.2.2
   Inosine + H2O <=> HYXN + beta-D-Ribofuranose  (cytosol)
   Genes: gvg:HMPREF0421_21146 or gva:HMPREF0424_1044 or gva:HMPREF0424_0577

19. Hypoxanthine Phosphoribosyltransferase, EC 2.4.2.8
   PRPP + HYXN => PPi + H+ + IMP  (cytosol)
   Genes: gva:HMPREF0424_1133

20. ADENYLOSUCCINATE-SYNTHASE-RXN, EC 6.3.4.4
   GTP + L-Aspartate + IMP => Adenylosuccinate + Phosphate + GDP + 2 H+  (cytosol)
   Genes: gva:HMPREF0424_0115

21. 6-N-(1,2-dicarboxyethyl)AMP AMP-lyase, EC 4.3.2.2
   Adenylosuccinate <=> AMP + Fumarate  (cytosol)
   Genes: gva:HMPREF0424_0707

22. 6-N-(1,2-Dicarboxyethyl)Amp Amp-Lyase, EC 4.3.2.2
   SAICAR <=> Fumarate + AICAR  (cytosol)
   Genes: gva:HMPREF0424_0707

23. 5'-AMP nucleotidase, EC 3.1.3.5, 3.1.3.99
   H2O + IMP <=> Phosphate + Inosine  (cytosol)
   Genes: bana:BARAN1_0251

24. N-Ribosyladenine Ribohydrolase, EC 3.2.2.1, 3.2.2.7
   Adenosine + H2O <=> Adenine + beta-D-Ribofuranose  (cytosol)
   Genes: gvg:HMPREF0421_21146 or gva:HMPREF0424_1044 or gva:HMPREF0424_0577

25. Amp Phosphoribohydrolase, EC 3.2.2.4
   H2O + AMP <=> Adenine + alpha-D-Ribose 5-phosphate  (cytosol)
   Genes: prag:EKN56_03970

26. ADENPRIBOSYLTRAN-RXN, EC 2.4.2.7, 2.4.2.8
   PRPP + Adenine => PPi + AMP + H+  (cytosol)
   Genes: gva:HMPREF0424_0834 or syf:Synpcc7942_2454 or gva:HMPREF0424_1133

27. Phosphoribosylformylglycinamidine Synthase, EC 6.3.5.3
   N-Formyl-GAR + H2O + ATP + L-Glutamine => ADP + Phosphate + L-Glutamate + H+ + 5'-Phosphoribosylformylglycinamidine  (cytosol)
   Genes: gva:HMPREF0424_1031

28. Phosphoribosylformylglycinamidine Cyclo-Ligase, EC 6.3.3.1
   5'-Phosphoribosylformylglycinamidine + ATP <=> AIR + ADP + Phosphate + H+  (cytosol)
   Genes: erm:EYR00_11420 or gvh:HMPREF9231_0692

29. 5-Amino-1-(5-Phospho-D-Ribosyl)Imidazole:Carbon-Dioxide Ligase (Adp-Forming), EC 6.3.4.18
   ATP + H2CO3 + AIR => 5-phosphoribosyl-5-carboxyaminoimidazole + ADP + Phosphate + 2 H+  (cytosol)
   Genes: gva:HMPREF0424_1039

30. Adenylate Cyclase, Nucleus, EC 4.6.1.1
   ATP => cAMP + PPi + H+  (cytosol)
   Genes: aba:Acid345_2395 or arp:NIES39_A07050 or same:SAMCFNEI73_pA0217 or ter:Tery_3412

31. Guanylate Cyclase, Nucleus, EC 4.6.1.1, 4.6.1.2
   GTP => cGMP + PPi + H+  (cytosol)
   Genes: aba:Acid345_2395 or arp:NIES39_A07050 or same:SAMCFNEI73_pA0217 or ter:Tery_3412

32. 2'-Deoxyguanosine 5'-diphosphate:oxidized-thioredoxin, EC 1.17.4.1
   GDP + trdrd <=> dGDP + H2O + trdox  (cytosol)
   Genes: gva:HMPREF0424_0176 or gvh:HMPREF9231_0189 or kcr:Kcr_0134 or jpo:G7058_09485

33. Dgmp Phosphotransferase, EC 2.7.4.12, 2.7.4.8
   dGMP + ATP + H+ <=> ADP + dGDP  (cytosol)
   Genes: gva:HMPREF0424_0915

34. dATP:pyruvate O2-phosphotransferase, EC 2.7.1.40
   Phosphoenolpyruvate + H+ + dGDP <=> Pyruvate + dGTP  (cytosol)
   Genes: gva:HMPREF0424_0607

35. GTP:pyruvate 2-O-phosphotransferase, EC 2.7.1.40
   GDP + Phosphoenolpyruvate + H+ <=> Pyruvate + GTP  (cytosol)
   Genes: gva:HMPREF0424_0607

36. dATP:pyruvate 2-O-phosphotransferase, EC 2.7.1.40
   Phosphoenolpyruvate + H+ + dADP <=> dATP + Pyruvate  (cytosol)
   Genes: gva:HMPREF0424_0607

37. dGTP triphosphohydrolase, EC 3.1.5.1
   dGTP + H2O <=> Deoxyguanosine + Triphosphate + H+  (cytosol)
   Genes: gva:HMPREF0424_1051

38. 2'-Deoxyguanosine 5'-triphosphate diphosphohydrolase, EC 3.6.1.-, 3.6.1.19
   H2O + dGTP => PPi + 2 H+ + dGMP  (cytosol)
   Genes: cst:CLOST_0588 or gva:HMPREF0424_0340

39. 2'-Deoxyguanosine 5'-monophosphate phosphohydrolase, EC 3.1.3.5
   H2O + dGMP => Phosphate + Deoxyguanosine  (cytosol)
   Genes: bana:BARAN1_0251

40. 2'-Deoxyadenosine 5'-diphosphate:oxidized-thioredoxin, EC 1.17.4.1
   ADP + trdrd <=> dADP + H2O + trdox  (cytosol)
   Genes: gva:HMPREF0424_0176 or gvh:HMPREF9231_0189 or kcr:Kcr_0134 or jpo:G7058_09485

41. Sulfate Adenylyltransferase, EC 2.7.7.4
   APS + PPi => Sulfate + ATP  (cytosol)
   Genes: rpe:RPE_1761 or pmob:HG718_01310 or gak:X907_0578 or abq:ABAZ39_06030 or rpd:RPD_1153

42. Adenylylsulfate Kinase, EC 2.7.1.25
   ATP + APS <=> 3-phosphoadenylylsulfate + ADP + H+  (cytosol)
   Genes: rpe:RPE_1761 or pmob:HG718_01310 or gak:X907_0578 or abq:ABAZ39_06030 or rpd:RPD_1153

43. APS:ATP adenylyltransferase, EC 2.7.7.53
   ATP + APS => AppppA + Sulfate + H+  (cytosol)
   Genes: noy:EXE57_16890

44. P1,P4-Bis(5'-Adenosyl)-Tetraphosphate Adenylohydrolase, EC 3.6.1.17, 3.6.1.61
   H2O + AppppA <=> ATP + AMP + H+  (cytosol)
   Genes: tco:Theco_2395 or pas:Pars_2202

45. ADP:ATP adenylyltransferase, EC 2.7.7.53
   ATP + ADP => Phosphate + H+ + AppppA  (cytosol)
   Genes: noy:EXE57_16890

46. 1-(5'-Phosphoribosyl)-5-Amino-4-Imidazolecarboxamide:Pyrophosphate Phosphoribosyltransferase, EC 2.4.2.7
   5-Amino-4-imidazolecarboxyamide + PRPP => AICAR + PPi + H+  (cytosol)
   Genes: gva:HMPREF0424_0834 or syf:Synpcc7942_2454

47. Phosphoribosylaminoimidazole-Succinocarboxamide Synthetase, EC 6.3.2.6
   5'-Phosphoribosyl-4-carboxy-5-aminoimidazole + ATP + L-Aspartate => SAICAR + ADP + Phosphate + 2 H+  (cytosol)
   Genes: gva:HMPREF0424_1030

48. 2'-Deoxyinosine-5'-triphosphate pyrophosphohydrolase, EC 3.6.1.-, 3.6.1.19
   dITP + H2O => dIMP + PPi + 2 H+  (cytosol)
   Genes: cst:CLOST_0588 or gva:HMPREF0424_0340

49. GTP diphosphohydrolase (diphosphate-forming), EC 3.6.1.19, 3.6.1.8
   H2O + GTP => PPi + 2 H+ + GMP  (cytosol)
   Genes: cst:CLOST_0588 or gva:HMPREF0424_0340

50. Inosine 5'-triphosphate pyrophosphohydrolase, EC 3.6.1.-, 3.6.1.19, 3.6.1.8
   ITP + H2O => PPi + 2 H+ + IMP  (cytosol)
   Genes: cst:CLOST_0588 or gva:HMPREF0424_0340

51. 5-carboxyamino-1-(5-phospho-D-ribosyl)imidazole carboxymutase, EC 5.4.99.18
   5'-Phosphoribosyl-4-carboxy-5-aminoimidazole => H+ + 5-phosphoribosyl-5-carboxyaminoimidazole  (cytosol)
   Genes: gva:HMPREF0424_1038

52. P1,P4-Bis(5'-nucleosyl)-tetraphosphate nucleotidohydrolase, EC 3.6.1.17
   XppppX + H2O => H+ + XMP + XTP  (cytosol)
   Genes: pas:Pars_2202

53. XTP pyrophosphohydrolase, EC 3.6.1.-, 3.6.1.19, 3.6.1.66
   XTP + H2O => PPi + 2 H+ + XMP  (cytosol)
   Genes: cst:CLOST_0588 or gva:HMPREF0424_0340

54. Bis(5'-Nucleosyl)-Tetraphosphatase (Asymmetrical), EC 3.6.1.17
   GppppG + H2O => GTP + H+ + GMP  (cytosol)
   Genes: pas:Pars_2202

55. Gtp Diphosphokinase, EC 2.7.6.5
   ATP + GTP <=> Guanosine 5'-triphosphate,3'-diphosphate + AMP + 2 H+  (cytosol)
   Genes: gva:HMPREF0424_1091 or gva:HMPREF0424_0704

56. Guanosine-5'-Triphosphate,3'-Diphosphate Pyrophosphatase, EC 3.6.1.11, 3.6.1.40
   H2O + Guanosine 5'-triphosphate,3'-diphosphate => Phosphate + H+ + Guanosine 3',5'-bis(diphosphate)  (cytosol)
   Genes: gva:HMPREF0424_0667

57. Guanosine-3',5'-bis(diphosphate) 3'-pyrophosphohydrolase, EC 3.1.7.2
   Guanosine 3',5'-bis(diphosphate) + H2O => PPi + GDP  (cytosol)
   Genes: gva:HMPREF0424_0704

58. 5'-Nucleotidase, EC 3.1.3.5
   H2O + AMP => Phosphate + Adenosine  (cytosol)
   Genes: bana:BARAN1_0251

59. 2'-Deoxyadenosine 5'-monophosphate phosphohydrolase, EC 3.1.3.5
   dAMP + H2O => Deoxyadenosine + Phosphate  (cytosol)
   Genes: bana:BARAN1_0251

Genes: mbur:EQU24_09900, opr:Ocepr_0567, cki:Calkr_2296, saf:SULAZ_1426, gva:HMPREF0424_1032, gva:HMPREF0424_0364, gva:HMPREF0424_1133, gva:HMPREF0424_0834, syf:Synpcc7942_2454, erm:EYR00_11420, gvh:HMPREF9231_0692, aba:Acid345_2395, arp:NIES39_A07050, same:SAMCFNEI73_pA0217, ter:Tery_3412, gva:HMPREF0424_1039, prag:EKN56_03970, gva:HMPREF0424_1082, gva:HMPREF0424_0814, gva:HMPREF0424_0176, gvh:HMPREF9231_0189, kcr:Kcr_0134, jpo:G7058_09485, rpe:RPE_1761, pmob:HG718_01310, gak:X907_0578, abq:ABAZ39_06030, rpd:RPD_1153, noy:EXE57_16890, gva:HMPREF0424_1034, gva:HMPREF0424_0915, gva:HMPREF0424_1051, gva:HMPREF0424_1031, gva:HMPREF0424_1030, gva:HMPREF0424_0607, cst:CLOST_0588, gva:HMPREF0424_0340, gva:HMPREF0424_0115, gvg:HMPREF0421_21146, gva:HMPREF0424_1044, gva:HMPREF0424_0577, gva:HMPREF0424_0832, gva:HMPREF0424_0626, gva:HMPREF0424_0707, rru:Rru_A0650, gva:HMPREF0424_1038, tco:Theco_2395, pas:Pars_2202, gva:HMPREF0424_1091, gva:HMPREF0424_0704, gva:HMPREF0424_1029, gva:HMPREF0424_0667, bana:BARAN1_0251